GCA_900537995.1 (dienerlab/2026_strain_course): L-cysteine biosynthesis VII (from S-sulfo-L-cysteine)
Organism: an organism or community that the file does not name
5 reactions and 2 genes.

1. acetyl-CoA:L-serine O-acetyltransferase, EC 2.3.1.30
   Acetyl-CoA + L-Serine => CoA + O-Acetyl-L-serine  (cytosol)
   Genes: LR027880_1_3064
   KEGG R00586; MetaNetX MNXR104275

2. O3-Acetyl-L-serine acetate-lyase (adding hydrogen sulfide), EC 2.5.1.47
   O-Acetyl-L-serine + H2S2O3 <=> H+ + Acetate + S-sulfocysteine  (cytosol)
   Genes: LR027880_1_360
   KEGG R03132; MetaNetX MNXR95415

3. Glutathione:protein-disulfide oxidoreductase, EC 1.8.4.2
   2 GSH + Insulin <=> Oxidized glutathione + Insulin dithiol  (cytosol)

4. Glutathione:protein-disulfide oxidoreductase, EC 1.8.4.2
   Oxidized glutathione + Protein dithiol <=> 2 GSH + Protein disulfide  (cytosol)
   KEGG R03915; MetaNetX MNXR100445

5. glutaredoxin reductase, EC 1.8.4.2
   2 GSH + glutaredoxin (oxidized) <=> Oxidized glutathione + glutaredoxin (reduced)  (cytosol)

Genes: LR027880_1_3064, LR027880_1_360